A KEGG organism pathway
Organism: Calothrix sp. PCC 7507 (Prokaryotes > Bacteria > Cyanobacteriota > Calothrix)
Genes are placed on KEGG's reference pathway by orthology. The organism may not use every step.

Genes:
- Cal7507_2938: ribonuclease, Rne/Rng family [K08300; EC 3.1.26.12]
- Cal7507_2132: enolase [K01689; EC 4.2.1.11]
- Cal7507_4978: Polyribonucleotide nucleotidyltransferase [K00962; EC 2.7.7.8]
- Cal7507_5973: DEAD/DEAH box helicase domain protein [K11927; EC 5.6.2.7]
- Cal7507_3028: RNAse R [K12573; EC 3.1.13.1]
- Cal7507_5263: DEAD/DEAH box helicase domain protein [K05592; EC 5.6.2.7]
- Cal7507_2414: ATP-dependent DNA helicase RecQ [K03654; EC 5.6.2.4]
- Cal7507_5012: ATP-dependent DNA helicase, RecQ-like protein [K03654; EC 5.6.2.4]
- Cal7507_4844: Ribocuclease J [K12574; EC 3.1.-.-]
- Cal7507_0192: Chaperone protein dnaK [K04043]
- Cal7507_1852: Chaperone protein dnaK [K04043]
- Cal7507_2560: Chaperone protein dnaK [K04043]
- Cal7507_4996: Heat shock protein 70 [K04043]
- Cal7507_1101: 60 kDa chaperonin [K04077; EC 5.6.1.7]
- Cal7507_4824: 60 kDa chaperonin [K04077; EC 5.6.1.7]
- Cal7507_5990: hypothetical protein [K03666]
- Cal7507_2880: Polyphosphate kinase [K00937; EC 2.7.4.1]
- Cal7507_4641: Polyphosphate kinase [K00937; EC 2.7.4.1]
- Cal7507_0098: polyphosphate kinase 2 [K22468; EC 2.7.4.34]

Name of this pathway: RNA degradation - Calothrix sp. PCC 7507
KEGG pathway calo03018
Class: Genetic Information Processing > Folding, sorting and degradation

The correct processing, quality control and turnover of cellular RNA molecules are critical to many aspects in the expression of genetic information. In eukaryotes, two major pathways of mRNA decay exist and both pathways are initiated by poly(A) shortening of the mRNA. In the 5' to 3' pathway, this is followed by decapping which then permits the 5' to 3' exonucleolytic degradation of transcripts. In the 3' to 5' pathway, the exosome, a large multisubunit complex, plays a key role. The exosome exists in archaeal cells, too. In bacteria, endoribonuclease E, a key enzyme involved in RNA decay and processing, organizes a protein complex called degradosome. RNase E or R interacts with the phosphate-dependent exoribonuclease polynucleotide phosphorylase, DEAD-box helicases, and additional factors in the RNA-degrading complex.
